Lysine metabolism in Helicobacter pylori GAM210Bi
Subsystem of AGORA2 Helicobacter pylori GAM210Bi, a genome-scale metabolic model of Helicobacter pylori GAM210Bi, version 2.01. It holds 12 reactions and 16 genes.
Reactions are grouped by the subsystem they have in other AGORA2 strains.

reaction | equation | compartment | EC | gene rule | PMID
ACCOALYS2: Lysine biosynthesis AAA pathway 2/AcetylCoA to Lysine | N2-Acetyl-L-aminoadipyl-delta-phosphate + Nicotinamide adenine dinucleotide phosphate - reduced => N2-Acetyl-L-aminoadipate semialdehyde + Nicotinamide adenine dinucleotide phosphate + hydrogenphosphate | cytoplasm | - | HMPREF1404_RS04860 or WP_001940450.1 | -
CELYSOR: N2-(D-1-carboxylethyl)-L-lysine:NADP+ oxidoreductase (L-lysine-forming) | Water + Lysopine + Nicotinamide adenine dinucleotide phosphate <=> proton + L-lysine + Nicotinamide adenine dinucleotide phosphate - reduced + Pyruvate | cytoplasm | - | HMPREF1404_RS09180 or WP_001941125.1 | -
LYSDC: lysine decarboxylase | proton + L-lysine => 1,5-Diaminopentane + Carbon dioxide | cytoplasm | 4.1.1.18 | WP_001158608.1 or HMPREF1404_RS03735 | -
4HTHDS: 4-hydroxy-tetrahydrodipicolinate synthase | L-Aspartate 4-semialdehyde + Pyruvate <=> 4-hydroxy-tetrahydrodipicolinate + Water + proton | cytoplasm | - | 1159032.3.967.peg | -
4HTHDR: 4-hydroxy-tetrahydrodipicolinate reductase | 4-hydroxy-tetrahydrodipicolinate + proton + Nicotinamide adenine dinucleotide - reduced <=> Water + Nicotinamide adenine dinucleotide + 2,3,4,5-Tetrahydrodipicolinate | cytoplasm | - | 1159032.3.1298.peg | -
THDPS: tetrahydrodipicolinate succinylase | Water + Succinyl-CoA + 2,3,4,5-Tetrahydrodipicolinate => Coenzyme A + N-Succinyl-2-L-amino-6-oxoheptanedioate | cytoplasm | 2.3.1.117 | 1159032.3.217.peg | -
SDPTA: succinyldiaminopimelate transaminase | 2-Oxoglutarate + N-Succinyl-LL-2,6-diaminoheptanedioate <=> L-glutamate + N-Succinyl-2-L-amino-6-oxoheptanedioate | cytoplasm | 2.6.1.17 | 1159032.3.220_9.peg | -
SACCRPOR: N6-(L-1,3-Dicarboxypropyl)-L-lysine:NAD+ oxidoreductase | Water + Nicotinamide adenine dinucleotide + L-saccharopinate(1-) <=> L-allysine + L-glutamate + proton + Nicotinamide adenine dinucleotide - reduced | cytoplasm | - | WP_001940642.1 | -
DAPDA: N-acetyl-L,L-diaminopimelate deacetylase | Water + N6-Acetyl-LL-2,6-diaminoheptanedioate <=> LL-2,6-Diaminoheptanedioate + Acetate | cytoplasm | 3.5.1.47 | 1159032.3.379_17.peg | -
DAPE: diaminopimelate epimerase | LL-2,6-Diaminoheptanedioate <=> meso-2,6-Diaminoheptanedioate | cytoplasm | 5.1.1.7 | WP_001941162.1 or HMPREF1404_RS09410 | -
DAPDC: diaminopimelate decarboxylase | meso-2,6-Diaminoheptanedioate + proton => Carbon dioxide + L-lysine | cytoplasm | 4.1.1.20 | 1159032.3.963_21.peg | -
SDPDS: succinyl-diaminopimelate desuccinylase | Water + N-Succinyl-LL-2,6-diaminoheptanedioate => LL-2,6-Diaminoheptanedioate + Succinate | cytoplasm | 3.5.1.18 | 1159032.3.28.peg | -